KBase model GCF_000143165.1: Propanoate metabolism
Organism: Dehalogenimonas lykanthroporepellens BL-DC-9
4 reactions and 2 genes.
The model file names no subsystems; reactions are grouped by the subsystem or pathway that their identifiers have in BiGG, VMH, KEGG or MetaCyc, so a group may be only a fragment of its pathway.

reaction | equation | compartment | EC | gene rule | PMID
glycerone-phosphate phosphate-lyase (methylglyoxal-forming) | Glycerone-phosphate → Phosphate + 2-Oxopropanal | cytosol | 4.2.3.3 | DEHLY_RS06590 | -
ATP:propanoate adenylyltransferase | PPi + Propionyladenylate → ATP + Propionate | cytosol | 6.2.1.1, 6.2.1.17 | DEHLY_RS05030 | -
Propanoate:CoA ligase (ADP-forming) | ATP + CoA + Propionate ⇌ ADP + Phosphate + Propionyl-CoA | cytosol | 6.2.1.13 | DEHLY_RS05030 | -
Propionyladenylate:CoA propionyltransferase | CoA + Propionyladenylate → AMP + H+ + Propionyl-CoA | cytosol | 6.2.1.1, 6.2.1.17 | DEHLY_RS05030 | -

Genes: DEHLY_RS06590, DEHLY_RS05030